Cecum.out.p_ctg.gfa.seq.fa.len.linear.fa.bin.510 (ParkinsonLab/ChickenGIT_modeling): methylerythritol phosphate pathway I
Organism: an organism or community that the file does not name
3 reactions and 2 genes.

1. 1-Deoxy-D-xylulose-5-phosphate pyruvate-lyase (carboxylating) (rxn03909_c0), EC 2.2.1.7, 4.1.3.37
   H+ + Pyruvate + Glyceraldehyde3-phosphate → CO2 + 1-deoxy-D-xylulose5-phosphate  (cytosol)
   Genes: sequence_1_413833_411998
   KEGG R05636; MetaNetX MNXR97831

2. 2C-methyl-D-erythritol 2,4 cyclodiphosphate dehydratase (rxn05293_c0), EC 1.17.7.3
   H+ + NADH + 2-C-methyl-D-erythritol2-4-cyclodiphosphate → H2O + NAD + 1-Hydroxy-2-methyl-2-butenyl 4-diphosphate  (cytosol)
   Genes: sequence_2_172230_173048

3. (E)-4-hydroxy-3-methylbut-2-enyl-diphosphate synthase (rxn26477_c0), EC 1.17.7.3
   2 H+ + 2-C-methyl-D-erythritol2-4-cyclodiphosphate + 2 Reducedferredoxin → H2O + 1-Hydroxy-2-methyl-2-butenyl 4-diphosphate + 2 Oxidizedferredoxin  (cytosol)
   Genes: sequence_2_172230_173048